One subsystem of Gut microbiome atlas model msp_0530, a genome-scale metabolic model of Dorea longicatena 2 (metagenomic species pangenome msp_0530): 12 reactions.
The model file names no subsystems; reactions are grouped by the subsystem or pathway that their identifiers have in BiGG, VMH, KEGG or MetaCyc, so a group may be only a fragment of its pathway.

- H2O + Glycerophosphocholine → Glycerol-3-phosphate + Choline in the cytosol. sn-Glycero-3-phosphocholine glycerophosphohydrolase (EC 3.1.4.2, 3.1.4.46), no gene assigned.
- FAD + Glycerol-3-phosphate ⇌ Glycerone-phosphate + FADH2 in the cytosol. sn-Glycerol-3-phosphate:(acceptor) 2-oxidoreductase (EC 1.1.99.5), no gene assigned.
- NADH + H+ + Glycerone-phosphate → NAD + Glycerol-3-phosphate in the cytosol. sn-Glycerol-3-phosphate:NAD+ 2-oxidoreductase (EC 1.1.1.8, 1.1.1.94, 1.1.1.261), no gene assigned.
- CTP + Glycerol-3-phosphate ⇌ PPi + CDPglycerol in the cytosol. CTP:sn-glycerol-3-phosphate cytidylyltransferase (EC 2.7.7.39), no gene assigned.
- Glycerol-3-phosphate + CDP-diacylglycerol → CMP + Phosphatidylglycerophosphate in the cytosol. CDPdiacylglycerol:sn-glycerol-3-phosphate 3-phosphatidyltransferase (EC 2.7.8.5), no gene assigned.
- H2O + Phosphatidylglycerophosphate → Phosphate + H+ + Phosphatidylglycerol in the cytosol. Phosphatidylglycerophosphate phosphohydrolase (EC 3.1.3.27), no gene assigned.
- 2 Phosphatidylglycerol ⇌ Glycerol + Cardiolipin in the cytosol. cardiolipin synthase (EC 2.7.8.-), no gene assigned.
- H2O + Glycerophosphoethanolamine → Glycerol-3-phosphate + Aminoethanol in the cytosol. sn-Glycero-3-phosphoethanolamine glycerophosphohydrolase (EC 3.1.4.2, 3.1.4.46), no gene assigned.
- Aminoethanol → NH3 + Acetaldehyde in the cytosol. Ethanolamine ammonia-lyase (EC 4.3.1.7), no gene assigned.
- CTP + Phosphocholine ⇌ PPi + CDPcholine in the cytosol. CTP:choline-phosphate cytidylyltransferase (EC 2.7.7.15), no gene assigned.
- CTP + 1,2-diacyl-sn-glycerol 3-phosphate ⇌ PPi + CDP-diacylglycerol in the cytosol. CTP:phosphatidate cytidyltransferase (EC 2.7.7.41), no gene assigned.
- H+ + ps_BS → CO2 + Phosphatidylethanolamine in the cytosol. Phsophatidyl-L-serine carboxy-lyase (EC 4.1.1.65), no gene assigned.

Subsystem: Glycerophospholipid metabolism